28088.5 (emmamglass/ProbioticsAndWomensHealth): Nitrotoluene degradation
Organism: Legionella wadsworthii
4 reactions and 3 genes.
The model file names no subsystems; reactions are grouped by the subsystem or pathway that their identifiers have in BiGG, VMH, KEGG or MetaCyc, so a group may be only a fragment of its pathway.
The model names genes by KEGG entries, such as mhib:MHIB_33190. These are probably homologs, not this organism's own genes.

reaction | equation | compartment | EC | gene rule | PMID
rxn07826_c: acetyl-CoA:2,4-diamino-6-nitrotoluene N-acetyltransferase | 2,4-Diamino-6-nitrotoluene + Acetyl-CoA → 4-Acetamido-2-amino-6-nitrotoluene + CoA | cytosol | 2.3.1.5 | mhib:MHIB_33190 | -
rxn07804_c: rxn07804 | Trinitrotoluene + 2 NADPH + 2 H+ ⇌ 4-Hydroxylamino-2,6-dinitrotoluene + H2O + 2 NADP | cytosol | 1.-.-.- | lcj:NCTC11976_01520 or atf:Ach5_48410 | -
rxn07807_c: rxn07807 | 2 NADH + 2 H+ + Trinitrotoluene ⇌ H2O + 2 NAD + 4-Hydroxylamino-2,6-dinitrotoluene | cytosol | 1.-.-.- | lcj:NCTC11976_01520 or atf:Ach5_48410 | -
rxn07832_c: rxn07832 | 2 NADH + 2 H+ + Trinitrotoluene ⇌ 2-Hydroxylamino-4,6-dinitrotoluene + H2O + 2 NAD | cytosol | 1.-.-.- | lcj:NCTC11976_01520 or atf:Ach5_48410 | -